Reactions with no subsystem in Corynebacterium resistens DSM 45100 (part 1 of 2)
Subsystem of KBase model GCF_000177535.2, a genome-scale metabolic model of Corynebacterium resistens DSM 45100. It holds 185 reactions and 168 genes.

1. palmitoyl-lipoteichoic acid synthesis (n=24), linked, glucose substituted (rxn10298_c0), EC 2.4.1.52
   24 UDP-glucose + Palmitoyllipoteichoic acid (n=24), linked, unsubstituted <=> 24 UDP + Palmitoyllipoteichoic acid (n=24), linked, glucose substituted  (cytosol)
   Genes: CRES_RS03955

2. FACOAL160(ISO) (rxn05250_c0), EC 6.2.1.3
   ATP + CoA + fa6 => PPi + AMP + fa6coa  (cytosol)
   Genes: CRES_RS10165 and CRES_RS03470 and CRES_RS02780 and CRES_RS10900 and CRES_RS01085 and CRES_RS02165 and CRES_RS08650

3. isohexadecanoyl-1-acylglycerol-3-phosphate O-acyltransferase (rxn10219_c0), EC 2.3.1.51
   fa6coa + 1-isohexadecanoyl-sn-glycerol 3-phosphate => CoA + H+ + 1,2-diisohexadecanoyl-sn-glycerol 3-phosphate  (cytosol)
   Genes: CRES_RS02710 and CRES_RS10335 and CRES_RS03970

4. isohexadecanoyl-phosphatidate cytidylyltransferase (rxn10225_c0), EC 2.7.7.41
   CTP + 1,2-diisohexadecanoyl-sn-glycerol 3-phosphate <=> PPi + H+ + CDP-1,2-diisohexadecanoylglycerol  (cytosol)
   Genes: CRES_RS06510

5. isohexadecanoyl-CDPdiacylglycerol:sn-glycerol-3-phosphate 3-phosphatidyltransferase (rxn10264_c0), EC 2.7.8.5
   Glycerol-3-phosphate + CDP-1,2-diisohexadecanoylglycerol <=> CMP + Diisohexadecanoylphosphatidylglycerophosphate  (cytosol)
   Genes: CRES_RS05880 and CRES_RS06280

6. anteisoheptadecanoyl-lipoteichoic acid synthesis (n=24), linked, N-acetylglucosamine substituted (rxn10311_c0), EC 2.7.8.-
   24 UDP-N-acetylglucosamine + Anteisoheptadecanoyllipoteichoic acid (n=24), linked, unsubstituted <=> 24 UDP + Anteisoheptadecanoyllipoteichoic acid (n=24), linked, N-acetyl-D-glucosamine  (cytosol)
   Genes: CRES_RS07335

7. citrate hydroxymutase (rxn00973_c0), EC 4.2.1.3
   Citrate <=> Isocitrate  (cytosol)
   Genes: CRES_RS05410

8. DNA replication (rxn13783_c0)
   => DNA replication  (cytosol)
   Genes: CRES_RS11040 and CRES_RS00035 and CRES_RS10660 and CRES_RS05020 and CRES_RS03600 and CRES_RS03370 and CRES_RS05015 and CRES_RS07200 and CRES_RS00025 and CRES_RS05635 and CRES_RS00010 and CRES_RS08705 and CRES_RS10630 and CRES_RS04190 and CRES_RS10365 and CRES_RS06645 and CRES_RS10385

9. GramNegativeBiomass auto biomass (bio1_biomass)
   35.5403 H2O + 40.1102 ATP + 0.00309647 NAD + 0.00309647 NADP + 0.00309647 CoA + 0.00309647 FAD + 0.00309647 Pyridoxal phosphate + 0.00309647 S-Adenosyl-L-methionine + 0.219088 L-Glutamate + 0.00309647 Heme + 0.00309647 Mn2+ + 0.50987 Glycine + 0.00309647 Zn2+ + 0.427934 L-Alanine + 0.135407 GTP + 0.285438 L-Lysine + 0.200831 L-Aspartate + 0.00309647 GSH + 0.00309647 Sulfate + 0.246697 L-Arginine + 0.0841036 CTP + 0.219088 L-Glutamine + 0.179456 L-Serine + 0.00309647 TPP + 0.00309647 Cu2+ + 0.127801 L-Methionine + 0.0908319 UTP + 0.00309647 Ca2+ + 0.0472019 L-Tryptophan + 0.154519 L-Phenylalanine + 0.120677 L-Tyrosine + 0.0761465 L-Cysteine + 0.00309647 Tetrahydrofolate + 0.00309647 Cl- + 0.375389 L-Leucine + 0.0137447 dATP + 0.00309647 Putrescine + 0.0792636 L-Histidine + 0.184355 L-Proline + 0.200831 L-Asparagine + 0.00309647 Co2+ + 0.352233 L-Valine + 0.211073 L-Threonine + 0.00309647 Calomide + 0.00309647 10-Formyltetrahydrofolate + 0.00309647 K+ + 0.00309647 Riboflavin + 0.0182943 dGTP + 0.00309647 Mg + 0.00309647 Spermidine + 0.241799 L-Isoleucine + 0.00309647 5-Methyltetrahydrofolate + 0.0182943 dCTP + 0.0137447 TTP + 0.00309647 Siroheme + 0.0250106 Bactoprenyl diphosphate + 0.00309647 Fe2+ + 0.00309647 fe3 + 0.00309647 ACP + 0.00309647 2-Demethylmenaquinone 8 + 0.0250106 core oligosaccharide lipid A + 0.00309647 Menaquinone 8 + 0.010648 phosphatidylethanolamine dioctadecanoyl + 0.010648 Phosphatidylglycerol dioctadecanoyl + 0.00309647 Ubiquinone-8 + 0.0250106 Peptidoglycan polymer (n subunits) + 0.010648 Diisoheptadecanoylphosphatidylethanolamine + 0.010648 Dianteisoheptadecanoylphosphatidylethanolamine + 0.010648 Diisoheptadecanoylphosphatidylglycerol + 0.010648 Dianteisoheptadecanoylphosphatidylglycerol + 0.010648 Stearoylcardiolipin (B. subtilis) + 0.010648 Isoheptadecanoylcardiolipin (B. subtilis) + 0.010648 Anteisoheptadecanoylcardiolipin (B. subtilis) + Protein biosynthesis + DNA replication + RNA transcription => 40 ADP + 39.9969 Phosphate + 0.484596 PPi + 40 H+ + 0.00309647 Dimethylbenzimidazole + 0.00309647 Cobinamide + Biomass + 0.00309647 apo-ACP + 0.0250106 Peptidoglycan polymer (n-1 subunits)  (cytosol)

10. Teichoic acid (glucose substituted) export (rxn10195_c0), EC 3.6.3.40
   Prenol-45n teichoic acid-glucose substituted + Peptidoglycan polymer (n-1 subunits) <=> H+ + Undecaprenylphosphate + glycerol teichoic acid (n=45), linked, glucose substituted  (cytosol)
   Genes: CRES_RS03015

11. Teichoic acid (unsubstituted) export (rxn10194_c0), EC 3.6.3.40
   Prenol-45n teichoic acid + Peptidoglycan polymer (n-1 subunits) <=> H+ + Undecaprenylphosphate + glycerol teichoic acid (n=45), linked, unsubstituted  (cytosol)
   Genes: CRES_RS03015

12. Teichoic acid (D-alanine substituted) export (rxn10196_c0), EC 3.6.3.40
   Prenol-45n teichoic acid-alanine substituted + Peptidoglycan polymer (n-1 subunits) <=> H+ + Undecaprenylphosphate + glycerol teichoic acid (n=45), linked, D-ala substituted  (cytosol)
   Genes: CRES_RS03015

13. Peptidoglycan subunit synthesis (rxn10199_c0)
   Undecaprenyl-diphospho-N-acetylmuramoyl--N-acetylglucosamine-L-ala-D-glu-meso-2-6-diaminopimeloyl-D-ala-D-ala + Peptidoglycan polymer (n-1 subunits) <=> Bactoprenyl diphosphate + Peptidoglycan polymer (n subunits)  (cytosol)
   Genes: CRES_RS11060 and CRES_RS10505

14. rxn12008 (rxn12008_c0), EC 2.5.1.-
   Isopentenyldiphosphate + all-trans-Heptaprenyl diphosphate => PPi + H+ + Farnesylfarnesylgeraniol  (cytosol)
   Genes: CRES_RS09900

15. (E)-octaprenyl-diphosphate:isopentenyl-diphosphate octaprenyltranstransferase (rxn05028_c0), EC 2.5.1.-, 2.5.1.84, 2.5.1.85
   Isopentenyldiphosphate + Farnesylfarnesylgeraniol => PPi + H+ + Solanesyl diphosphate  (cytosol)
   Genes: CRES_RS09900

16. aminopeptidase (rxn12637_c0), EC 3.4.13.18
   H2O + gly-asp-L <=> Glycine + L-Aspartate  (cytosol)
   Genes: (CRES_RS09555 and CRES_RS06440) or (CRES_RS07535 and CRES_RS03855) or CRES_RS05705 or CRES_RS03195

17. Gly-Phe aminopeptidase (rxn12846_c0), EC 3.4.11.2
   H2O + Gly-Phe <=> Glycine + L-Phenylalanine  (cytosol)
   Genes: (CRES_RS09555 and CRES_RS06440) or (CRES_RS07535 and CRES_RS03855) or CRES_RS05705 or CRES_RS03195

18. aminopeptidase (rxn12641_c0), EC 3.4.13.18
   H2O + L-alanylglycine <=> Glycine + L-Alanine  (cytosol)
   Genes: (CRES_RS09555 and CRES_RS06440) or (CRES_RS07535 and CRES_RS03855) or CRES_RS05705 or CRES_RS03195

19. Gly-Try aminopeptidase (rxn12847_c0), EC 3.4.11.2
   H2O + Gly-Tyr <=> Glycine + L-Tyrosine  (cytosol)
   Genes: (CRES_RS09555 and CRES_RS06440) or (CRES_RS07535 and CRES_RS03855) or CRES_RS05705 or CRES_RS03195

20. aminopeptidase (rxn12646_c0), EC 3.4.13.18
   H2O + Gly-Gln <=> Glycine + L-Glutamine  (cytosol)
   Genes: (CRES_RS09555 and CRES_RS06440) or (CRES_RS07535 and CRES_RS03855) or CRES_RS05705 or CRES_RS03195

21. Gly-Cys aminopeptidase (rxn12844_c0), EC 3.4.11.2
   H2O + Gly-Cys <=> Glycine + L-Cysteine  (cytosol)
   Genes: (CRES_RS09555 and CRES_RS06440) or (CRES_RS07535 and CRES_RS03855) or CRES_RS05705 or CRES_RS03195

22. methionyl aminopeptidase (rxn12634_c0)
   H2O + gly-glu-L <=> L-Glutamate + Glycine  (cytosol)
   Genes: (CRES_RS09555 and CRES_RS06440) or (CRES_RS07535 and CRES_RS03855) or CRES_RS05705 or CRES_RS03195

23. 10-Formyltetrahydrofolate:L-glutamate ligase (ADP-forming) (rxn01210_c0), EC 6.3.2.12, 6.3.2.17
   ATP + L-Glutamate + 10-Formyltetrahydrofolate => ADP + Phosphate + H+ + 10-Formyl-THF-L-glutamate  (cytosol)
   Genes: CRES_RS03270

24. methionyl aminopeptidase (rxn12640_c0)
   H2O + ala-L-glu-L <=> L-Glutamate + L-Alanine  (cytosol)
   Genes: (CRES_RS09555 and CRES_RS06440) or (CRES_RS07535 and CRES_RS03855) or CRES_RS05705 or CRES_RS03195

25. 4-Hydroxy-L-glutamate:2-oxoglutarate aminotransferase (rxn02339_c0), EC 2.6.1.23
   2-Oxoglutarate + 4-Hydroxy-L-glutamate <=> L-Glutamate + 4-Hydroxy-2-oxoglutarate  (cytosol)
   Genes: CRES_RS03755

26. methionyl aminopeptidase (rxn12644_c0)
   H2O + ala-L-Thr-L <=> L-Alanine + L-Threonine  (cytosol)
   Genes: (CRES_RS09555 and CRES_RS06440) or (CRES_RS07535 and CRES_RS03855) or CRES_RS05705 or CRES_RS03195

27. aminopeptidase (rxn12639_c0), EC 3.4.13.18
   H2O + Ala-Gln <=> L-Alanine + L-Glutamine  (cytosol)
   Genes: (CRES_RS09555 and CRES_RS06440) or (CRES_RS07535 and CRES_RS03855) or CRES_RS05705 or CRES_RS03195

28. aminopeptidase (rxn12633_c0), EC 3.4.13.18
   H2O + ala-L-asp-L <=> L-Alanine + L-Aspartate  (cytosol)
   Genes: (CRES_RS09555 and CRES_RS06440) or (CRES_RS07535 and CRES_RS03855) or CRES_RS05705 or CRES_RS03195

29. aminopeptidase (rxn12642_c0), EC 3.4.13.18
   H2O + Ala-His <=> L-Alanine + L-Histidine  (cytosol)
   Genes: (CRES_RS09555 and CRES_RS06440) or (CRES_RS07535 and CRES_RS03855) or CRES_RS05705 or CRES_RS03195

30. methionyl aminopeptidase (rxn12636_c0)
   H2O + H+ + met-L-ala-L <=> L-Alanine + L-Methionine  (cytosol)
   Genes: (CRES_RS09555 and CRES_RS06440) or (CRES_RS07535 and CRES_RS03855) or CRES_RS05705 or CRES_RS03195

31. aminopeptidase (rxn12635_c0), EC 3.4.13.18
   H2O + Gly-Met <=> Glycine + L-Methionine  (cytosol)
   Genes: (CRES_RS09555 and CRES_RS06440) or (CRES_RS07535 and CRES_RS03855) or CRES_RS05705 or CRES_RS03195

32. Gly-Leu aminopeptidase (rxn12845_c0), EC 3.4.11.2
   H2O + Gly-Leu <=> Glycine + L-Leucine  (cytosol)
   Genes: (CRES_RS09555 and CRES_RS06440) or (CRES_RS07535 and CRES_RS03855) or CRES_RS05705 or CRES_RS03195

33. methionyl aminopeptidase (rxn12645_c0)
   H2O + gly-asn-L <=> Glycine + L-Asparagine  (cytosol)
   Genes: (CRES_RS09555 and CRES_RS06440) or (CRES_RS07535 and CRES_RS03855) or CRES_RS05705 or CRES_RS03195

34. isopentadecanoyl-lipoteichoic acid synthesis (n=24), linked, glucose substituted (rxn10304_c0), EC 2.4.1.52
   24 UDP-glucose + Isopentadecanoyllipoteichoic acid (n=24), linked, unsubstituted <=> 24 UDP + Isopentadecanoyllipoteichoic acid (n=24), linked, glucose substituted  (cytosol)
   Genes: CRES_RS03955

35. stearoyl-cardiolipin synthase (rxn10336_c0)
   2 Phosphatidylglycerol dioctadecanoyl <=> Glycerol + Stearoylcardiolipin (B. subtilis)  (cytosol)
   Genes: CRES_RS00845

36. isoheptadecanoyl-cardiolipin synthase (rxn10337_c0)
   2 Diisoheptadecanoylphosphatidylglycerol <=> Glycerol + Isoheptadecanoylcardiolipin (B. subtilis)  (cytosol)
   Genes: CRES_RS00845

37. anteisoheptadecanoyl-cardiolipin synthase (rxn10338_c0)
   2 Dianteisoheptadecanoylphosphatidylglycerol <=> Glycerol + Anteisoheptadecanoylcardiolipin (B. subtilis)  (cytosol)
   Genes: CRES_RS00845

38. myristoyl-cardiolipin synthase (rxn10335_c0)
   2 Phosphatidylglycerol ditetradecanoyl <=> Glycerol + Myristoylcardiolipin (B. subtilis)  (cytosol)
   Genes: CRES_RS00845

39. isohexadecanoyl-cardiolipin synthase (rxn10342_c0)
   2 Diisohexadecanoylphosphatidylglycerol <=> Glycerol + Isohexadecanoylcardiolipin (B. subtilis)  (cytosol)
   Genes: CRES_RS00845

40. isopentadecanoyl-cardiolipin synthase (rxn10340_c0)
   2 Diisopentadecanoylphosphatidylglycerol <=> Glycerol + Isopentadecanoylcardiolipin (B. subtilis)  (cytosol)
   Genes: CRES_RS00845

41. palmitoyl-cardiolipin synthase (rxn10334_c0)
   2 Phosphatidylglycerol dihexadecanoyl <=> Glycerol + Palmitoylcardiolipin (B. subtilis)  (cytosol)
   Genes: CRES_RS00845

42. isotetradecanoyl-cardiolipin synthase (rxn10339_c0)
   2 Diisotetradecanoylphosphatidylglycerol <=> Glycerol + Isotetradecanoylcardiolipin (B. subtilis)  (cytosol)
   Genes: CRES_RS00845

43. anteisopentadecanoyl-cardiolipin synthase (rxn10341_c0)
   2 Dianteisopentadecanoylphosphatidylglycerol <=> Glycerol + Anteisopentadecanoylcardiolipin (B. subtilis)  (cytosol)
   Genes: CRES_RS00845

44. 8-methyl-3-oxo-nonanoyl-ACP:NADP+ oxidoreductase (rxn05418_c0), EC 1.1.1.0
   NADPH + H+ + 8-methyl-3-oxo-nonanoyl-ACP <=> NADP + 8-methyl-3-hydroxy-nonanoyl-ACP  (cytosol)
   Genes: CRES_RS07010 and CRES_RS04730

45. 2-Acetolactate carboxy-lyase (rxn02113_c0), EC 4.1.1.5
   H+ + ALCTT => CO2 + ACTN  (cytosol)
   Genes: CRES_RS02885

46. NAD kinase (dTTP) (rxn10060_c0), EC 2.7.1.23
   NAD + TTP <=> NADP + H+ + dTDP  (cytosol)
   Genes: CRES_RS04965

47. palmitoyl-lipoteichoic acid synthesis (n=24), linked, N-acetylglucosamine substituted (rxn10307_c0), EC 2.7.8.-
   24 UDP-N-acetylglucosamine + Palmitoyllipoteichoic acid (n=24), linked, unsubstituted <=> 24 UDP + Palmitoyllipoteichoic acid (n=24), linked, N-acetyl-D-glucosamine  (cytosol)
   Genes: CRES_RS07335

48. methionyl aminopeptidase (rxn12638_c0)
   H2O + gly-pro-L => Glycine + L-Proline  (cytosol)
   Genes: (CRES_RS09555 and CRES_RS06440) or (CRES_RS07535 and CRES_RS03855) or CRES_RS05705 or CRES_RS03195

49. (S)-2-methylbutanoyl-CoA:oxygen 2,3-oxidoreductase (rxn02268_c0), EC 1.3.99.2
   O2 + 2 2-Methylbutyryl-CoA => 2 H2O + 2 Tiglyl-CoA  (cytosol)
   Genes: CRES_RS08260 and CRES_RS10380 and CRES_RS07635 and CRES_RS01060

50. FACOAL150(anteiso) (rxn05248_c0), EC 6.2.1.3
   ATP + CoA + fa4 => PPi + AMP + fa4coa  (cytosol)
   Genes: CRES_RS10165 and CRES_RS03470 and CRES_RS02780 and CRES_RS10900 and CRES_RS02165 and CRES_RS01085 and CRES_RS08650

51. anteisopentadecanoyl-1-acylglycerol-3-phosphate O-acyltransferase (rxn10218_c0), EC 2.3.1.51
   fa4coa + 1-anteisopentadecanoyl-sn-glycerol 3-phosphate => CoA + H+ + 1,2-dianteisopentadecanoyl-sn-glycerol 3-phosphate  (cytosol)
   Genes: CRES_RS02710 and CRES_RS10335 and CRES_RS03970

52. anteisopentadecanoyl-phosphatidate cytidylyltransferase (rxn10224_c0), EC 2.7.7.41
   CTP + 1,2-dianteisopentadecanoyl-sn-glycerol 3-phosphate <=> PPi + H+ + CDP-1,2-dianteisopentadecanoylglycerol  (cytosol)
   Genes: CRES_RS06510

53. anteisopentadecanoyl-CDPdiacylglycerol:sn-glycerol-3-phosphate 3-phosphatidyltransferase (rxn10263_c0), EC 2.7.8.5
   Glycerol-3-phosphate + CDP-1,2-dianteisopentadecanoylglycerol <=> CMP + Dianteisopentadecanoylphosphatidylglycerophosphate  (cytosol)
   Genes: CRES_RS05880 and CRES_RS06280

54. 3-Hydroxyoctodecanoyl-ACP:NADP+ oxidoreductase (rxn05461_c0), EC 1.1.1.0
   NADPH + H+ + 3-Oxooctodecanoyl-ACP <=> NADP + 3-Hydroxyoctodecanoyl-ACP  (cytosol)
   Genes: CRES_RS07010 and CRES_RS04730

55. anteisopentadecanoyl-lipoteichoic acid synthesis (n=24), linked, N-acetylglucosamine substituted (rxn10314_c0), EC 2.7.8.-
   24 UDP-N-acetylglucosamine + Anteisopentadecanoyllipoteichoic acid (n=24), linked, unsubstituted <=> 24 UDP + Anteisopentadecanoyllipoteichoic acid (n=24), linked, N-acetyl-D-glucosamine  (cytosol)
   Genes: CRES_RS07335

56. stearoyl-1-acylglycerol-3-phosphate O-acyltransferase (rxn10213_c0), EC 2.3.1.51
   H+ + strcoa + 1-octadecanoyl-sn-glycerol 3-phosphate => CoA + 1,2-dioctadecanoyl-sn-glycerol 3-phosphate  (cytosol)
   Genes: CRES_RS02710 and CRES_RS10335 and CRES_RS03970

57. NCAIR synthetase and NCAIR mutase (rxn05229_c0)
   ATP + H2CO3 + AIR => ADP + Phosphate + H+ + 5'-Phosphoribosyl-4-carboxy-5-aminoimidazole  (cytosol)
   Genes: CRES_RS09035 and CRES_RS09030

58. 4-methyl-3-oxo-pentanoyl-ACP:NADP+ oxidoreductase (rxn05410_c0), EC 1.1.1.0
   NADPH + H+ + 4-methyl-3-oxo-pentanoyl-ACP <=> NADP + 4-methyl-3-hydroxy-pentanoyl-ACP  (cytosol)
   Genes: CRES_RS07010 and CRES_RS04730

59. 10-methyl-3-oxo-undecanoyl-ACP:NADP+ oxidoreductase (rxn05422_c0), EC 1.1.1.0
   NADPH + H+ + 10-methyl-3-oxo-undecanoyl-ACP <=> NADP + 10-methyl-3-hydroxy-undecanoyl-ACP  (cytosol)
   Genes: CRES_RS07010 and CRES_RS04730

60. 4-amino-5-hydroxymethyl-2-methylpyrimidine synthetase (rxn09997_c0)
   H2O + AIR <=> 0.5 O2 + Phosphate + H+ + Glycolaldehyde + Toxopyrimidine  (cytosol)
   Genes: CRES_RS04895

61. Ethanolamine:oxygen oxidoreductase (deaminating) (rxn01072_c0), EC 1.4.3.8
   NH3 + H2O2 + Glycolaldehyde => H2O + O2 + Aminoethanol  (cytosol)

62. Acetyl-CoA:carbon-dioxide ligase (ADP-forming) (rxn06673_c0), EC 6.4.1.2
   Acetyl-CoA + Carboxybiotin-carboxyl-carrier protein => Malonyl-CoA + Holo-[carboxylase]  (cytosol)
   Genes: CRES_RS09050

63. guanylate kinase (GMP:dATP) (rxn09562_c0)
   H+ + dATP + GMP <=> GDP + dADP  (cytosol)
   Genes: CRES_RS05655

64. RNA transcription (rxn13784_c0)
   => RNA transcription  (cytosol)
   Genes: CRES_RS09835 and CRES_RS06600 and CRES_RS09525 and CRES_RS09830 and CRES_RS06375 and CRES_RS11220 and CRES_RS06680 and CRES_RS09235 and CRES_RS06075

65. anteisoheptadecanoyl-lipoteichoic acid synthesis (n=24), linked, glucose substituted (rxn10302_c0), EC 2.4.1.52
   24 UDP-glucose + Anteisoheptadecanoyllipoteichoic acid (n=24), linked, unsubstituted <=> 24 UDP + Anteisoheptadecanoyllipoteichoic acid (n=24), linked, glucose substituted  (cytosol)
   Genes: CRES_RS03955

66. Ferrocytochrome-c:oxygen oxidoreductase (rxn00058_c0), EC 1.7.2.1, 1.9.3.1
   O2 + 4 H+ + 4 Cytochrome c2+ <=> 2 H2O + 4 Cytochrome c3+  (cytosol)
   Genes: CRES_RS03905 or CRES_RS02155 or CRES_RS03920

67. aldehyde dehydrogenase (aminoacetaldehyde, NAD) (rxn05735_c0)
   H2O + NAD + Aminoacetaldehyde => NADH + Glycine + 2 H+  (cytosol)
   Genes: CRES_RS08325 and CRES_RS00160 and CRES_RS01570

68. aminopeptidase (rxn12643_c0), EC 3.4.13.18
   H2O + Ala-Leu => L-Alanine + L-Leucine  (cytosol)
   Genes: (CRES_RS09555 and CRES_RS06440) or (CRES_RS07535 and CRES_RS03855) or CRES_RS05705 or CRES_RS03195

69. myristoyl-lipoteichoic acid synthesis (n=24), linked, glucose substituted (rxn10299_c0), EC 2.4.1.52
   24 UDP-glucose + Myristoyllipoteichoic acid (n=24), linked, unsubstituted <=> 24 UDP + Myristoyllipoteichoic acid (n=24), linked, glucose substituted  (cytosol)
   Genes: CRES_RS03955

70. FACOAL170(anteiso) (rxn05251_c0), EC 6.2.1.3
   ATP + CoA + fa12 => PPi + AMP + fa12coa  (cytosol)
   Genes: CRES_RS10165 and CRES_RS03470 and CRES_RS02780 and CRES_RS10900 and CRES_RS01085 and CRES_RS02165 and CRES_RS08650

71. anteisoheptadecanoyl-1-acylglycerol-3-phosphate O-acyltransferase (rxn10215_c0), EC 2.3.1.51
   fa12coa + 1-anteisoheptadecanoyl-sn-glycerol 3-phosphate => CoA + H+ + 1,2-dianteisoheptadecanoyl-sn-glycerol 3-phosphate  (cytosol)
   Genes: CRES_RS02710 and CRES_RS10335 and CRES_RS03970

72. anteisoheptadecanoyl-phosphatidate cytidylyltransferase (rxn10221_c0), EC 2.7.7.41
   CTP + 1,2-dianteisoheptadecanoyl-sn-glycerol 3-phosphate <=> PPi + H+ + CDP-1,2-dianteisoheptadecanoylglycerol  (cytosol)
   Genes: CRES_RS06510

73. anteisoheptadecanoyl-CDPdiacylglycerol:sn-glycerol-3-phosphate 3-phosphatidyltransferase (rxn10260_c0), EC 2.7.8.5
   Glycerol-3-phosphate + CDP-1,2-dianteisoheptadecanoylglycerol <=> CMP + Dianteisoheptadecanoylphosphatidylglycerophosphate  (cytosol)
   Genes: CRES_RS05880 and CRES_RS06280

74. anteisoheptadecanoyl-Phosphatidylglycerophosphate phosphohydrolase (rxn10266_c0), EC 3.1.3.27
   H2O + Dianteisoheptadecanoylphosphatidylglycerophosphate => Phosphate + H+ + Dianteisoheptadecanoylphosphatidylglycerol  (cytosol)

75. anteisoheptadecanoyl-CDPdiacylglycerol-serine O-phosphatidyltransferase (rxn10227_c0), EC 2.7.8.8
   L-Serine + CDP-1,2-dianteisoheptadecanoylglycerol => CMP + 2 H+ + Dianteisoheptadecanoylphosphatidylserine  (cytosol)

76. anteisoheptadecanoyl-phosphatidylserine decarboxylase (rxn10233_c0), EC 4.1.1.65
   2 H+ + Dianteisoheptadecanoylphosphatidylserine => CO2 + Dianteisoheptadecanoylphosphatidylethanolamine  (cytosol)

77. anteisoheptadecanoyl-glycerol-3-phosphate O-acyltransferase (rxn10206_c0), EC 2.3.1.15
   Glycerol-3-phosphate + fa12coa => CoA + 1-anteisoheptadecanoyl-sn-glycerol 3-phosphate  (cytosol)

78. Protein biosynthesis (rxn13782_c0)
   => Protein biosynthesis  (cytosol)
   Genes: CRES_RS09595 and CRES_RS04820 and CRES_RS06920 and CRES_RS09685 and CRES_RS07150 and CRES_RS09815 and CRES_RS09855 and CRES_RS09680 and CRES_RS09695 and CRES_RS09740 and CRES_RS09540 and CRES_RS09530 and CRES_RS06615 and CRES_RS06330 and CRES_RS09580 and CRES_RS11290 and CRES_RS09570 and CRES_RS04905 and CRES_RS08605 and CRES_RS09745 and CRES_RS08520 and CRES_RS03420 and CRES_RS06575 and CRES_RS01055 and CRES_RS09585 and CRES_RS09575 and CRES_RS01155 and CRES_RS07125 and CRES_RS08630 and CRES_RS05750 and CRES_RS05765 and CRES_RS03375 and CRES_RS05890 and CRES_RS09780 and CRES_RS09720 and CRES_RS06535 and CRES_RS11035 and CRES_RS03310 and CRES_RS09730 and CRES_RS09535 and CRES_RS03315 and CRES_RS11045 and CRES_RS08615 and CRES_RS09590 and CRES_RS09705 and CRES_RS09725 and CRES_RS08610 and CRES_RS09700 and CRES_RS08625 and CRES_RS04135 and CRES_RS07395 and CRES_RS09710 and CRES_RS02705 and CRES_RS03265 and CRES_RS09455 and CRES_RS08620 and CRES_RS09675 and CRES_RS07155 and CRES_RS11130 and CRES_RS05785 and CRES_RS09850 and CRES_RS00960 and CRES_RS05625 and CRES_RS09715 and CRES_RS02125 and CRES_RS09820 and CRES_RS09175 and CRES_RS09460 and CRES_RS09735 and CRES_RS04800 and CRES_RS04825 and CRES_RS04805 and CRES_RS09520

79. 14-methyl-3-oxo-pentadecanoyl-ACP:NADP+ oxidoreductase (rxn05430_c0), EC 1.1.1.0
   NADPH + H+ + 14-methyl-3-oxo-pentadecanoyl-ACP <=> NADP + 14-methyl-3-hydroxy-pentadecanoyl-ACP  (cytosol)
   Genes: CRES_RS07010 and CRES_RS04730

80. Poly(glycerol-phosphate) alpha-glucosyltransferase (rxn10193_c0), EC 2.4.1.52
   45 UDP-glucose + Prenol-45n teichoic acid <=> 45 UDP + Prenol-45n teichoic acid-glucose substituted  (cytosol)
   Genes: CRES_RS03955

81. anteisopentadecanoyl-lipoteichoic acid synthesis (n=24), linked, glucose substituted (rxn10305_c0), EC 2.4.1.52
   24 UDP-glucose + Anteisopentadecanoyllipoteichoic acid (n=24), linked, unsubstituted <=> 24 UDP + Anteisopentadecanoyllipoteichoic acid (n=24), linked, glucose substituted  (cytosol)
   Genes: CRES_RS03955

82. 2-Acetolactate methylmutase (rxn02187_c0), EC 5.4.99.3
   ALCTT <=> 2-Oxo-3-hydroxyisovalerate  (cytosol)
   Genes: CRES_RS07075

83. isopentadecanoyl-lipoteichoic acid synthesis (n=24), linked, N-acetylglucosamine substituted (rxn10313_c0), EC 2.7.8.-
   24 UDP-N-acetylglucosamine + Isopentadecanoyllipoteichoic acid (n=24), linked, unsubstituted <=> 24 UDP + Isopentadecanoyllipoteichoic acid (n=24), linked, N-acetyl-D-glucosamine  (cytosol)
   Genes: CRES_RS07335